Pathway: Mycolic acid biosynthesis - Streptomyces sp. PBH53
KEGG pathway stpb00074
Organism: Streptomyces sp. PBH53 (Prokaryotes > Bacteria > Actinomycetota > Streptomyces)
Projected from a reference pathway through KEGG orthologs, so not all of it need apply to this organism.
Class: Metabolism > Lipid metabolism

Mycolic acids are alpha-alkyl, beta-hydroxy long-chain fatty acids, which are essential components of the cell walls of mycobacteria and related bacteria such as Nocardia and Rhodococcus. The structures of mycolic acids are composed of a meromycolic chain and an alpha-branch. Functional groups and carbon chain lengths vary depending on the genus, species and strain levels of bacteria. Corynebacteria also synthesize mycolic acids, called corynomycolic acids, which are shorter and less modified than mycobacterial mycolic acids. In mycobacteria, the biosynthetic pathway starts with de novo synthesis and elongation of fatty acids by FAS I and FAS II, respectively. FAS II products undergo further elongation, desaturation and modification to produce meromycolic acids, while carboxylation of very-long-chain acyl-CoA further elongated by FAS I yields carboxyacyl-CoA (alpha-branch). Mycolic beta-ketoester formed by condensation of the activated meromycolic chain and the carboxylated acyl chain, upon reduction, leads to the mature mycolate, TMM (trehalose monomycolate). Mycolyltransferase (Ag85) then catalyzes the transfer of a mycolate from TMM to the cell wall arabinogalactan and to other TMMs to form mAGP and TDM (trehalose dimycolate), respectively.

## Reactions
Acetyl-CoA => Malonyl-CoA. ATP + Acetyl-CoA + HCO3- <=> ADP + Orthophosphate + Malonyl-CoA (R00742, EC 6.4.1.2). Catalysed by acetyl-CoA/propionyl-CoA/long-chain acyl-CoA carboxylase, biotin carboxylase, biotin carboxyl carrier protein: QR97_05550.
Malonyl-CoA + Acyl-carrier protein => Malonyl-[acyl-carrier protein]. Malonyl-CoA + Acyl-carrier protein <=> CoA + Malonyl-[acyl-carrier protein] (R01626, EC 2.3.1.39). Catalysed by [acyl-carrier-protein] S-malonyltransferase: QR97_05200, QR97_16345.
Long-chain trans-2-enoyl-[acyl-carrier protein] => Long-chain acyl-[acyl-carrier protein]. Long-chain acyl-[acyl-carrier protein] + NAD+ <=> Long-chain trans-2-enoyl-[acyl-carrier protein] + NADH + H+ (R13261, EC 1.3.1.118). Catalysed by meromycolic acid enoyl-[acyl-carrier protein] reductase: QR97_29310.
Very-long-chain trans-2-enoyl-[acyl-carrier protein] => Very-long-chain acyl-[acyl-carrier protein]. Very-long-chain acyl-[acyl-carrier protein] + NAD+ <=> Very-long-chain trans-2-enoyl-[acyl-carrier protein] + NADH + H+ (R13265, EC 1.3.1.118). Catalysed by meromycolic acid enoyl-[acyl-carrier protein] reductase: QR97_29310.
Ultra-long-chain mono-unsaturated trans-2-enoyl-[acyl-carrier protein] => Ultra-long-chain mono-unsaturated acyl-[acyl-carrier protein]. Ultra-long-chain mono-unsaturated acyl-[acyl-carrier protein] + NAD+ <=> Ultra-long-chain mono-unsaturated trans-2-enoyl-[acyl-carrier protein] + NADH + H+ (R13269, EC 1.3.1.118). Catalysed by meromycolic acid enoyl-[acyl-carrier protein] reductase: QR97_29310.
Ultra-long-chain di-unsaturated trans-2-enoyl-[acyl-carrier protein] => Ultra-long-chain di-unsaturated acyl-[acyl-carrier protein]. Ultra-long-chain di-unsaturated acyl-[acyl-carrier protein] + NAD+ <=> Ultra-long-chain di-unsaturated trans-2-enoyl-[acyl-carrier protein] + NADH + H+ (R13273, EC 1.3.1.118). Catalysed by meromycolic acid enoyl-[acyl-carrier protein] reductase: QR97_29310.
Very-long-chain acyl-CoA => Very-long-chain alpha-carboxyacyl-CoA. ATP + Very-long-chain acyl-CoA + HCO3- <=> ADP + Orthophosphate + Very-long-chain alpha-carboxyacyl-CoA (R13256, EC 6.4.1.-). Catalysed by acetyl-CoA/propionyl-CoA/long-chain acyl-CoA carboxylase, biotin carboxylase, biotin carboxyl carrier protein: QR97_05550; propionyl-CoA/long-chain acyl-CoA carboxylase carboxyl transferase subunit: QR97_05570, QR97_26045; acyl-CoA carboxylase epsilon subunit: QR97_05565.
Apo-[acyl-carrier protein] => Acyl-carrier protein. CoA + Apo-[acyl-carrier protein] <=> Adenosine 3',5'-bisphosphate + Acyl-carrier protein (R01625, EC 2.7.8.7). Catalysed by holo-[acyl-carrier protein] synthase: QR97_05790; enterobactin synthetase component D / holo-[acyl-carrier protein] synthase: QR97_13570.

## Other genes on the map
QR97_05190: acyl carrier protein [K02078]
QR97_19790: acyl carrier protein [K02078]
QR97_25225: acyl carrier protein [K02078]
QR97_39290: hypothetical protein [K02078]
QR97_18015: acyl-ACP desaturase [K03921; EC 1.14.19.2, 1.14.19.11, 1.14.19.26]
